linoleate biosynthesis II (animals) in Brevundimonas naejangsanensis
Subsystem of Brevundimonas-naejangsanensis (paromita98/RECONSTRUCTION-OF-GENOME-SCALE-METABOLIC-MODEL), a genome-scale metabolic model of Brevundimonas naejangsanensis. It holds 33 reactions.

1. Butanoate:CoA ligase (AMP-forming), EC 6.2.1.3
   ATP + CoA + Butyrate → PPi + H+ + AMP + Butyryl-CoA  (cytosol)

2. Palmitate:CoA ligase (AMP-forming), EC 6.2.1.3
   ATP + CoA + Palmitate → PPi + H+ + AMP + Palmitoyl-CoA  (cytosol)

3. FACOAL140(ISO), EC 6.2.1.3
   ATP + CoA + fa1 → PPi + AMP + fa1coa  (cytosol)

4. FACOAL150(anteiso), EC 6.2.1.3
   ATP + CoA + fa4 → PPi + AMP + fa4coa  (cytosol)

5. FACOAL150(ISO), EC 6.2.1.3
   ATP + CoA + fa3 → PPi + AMP + fa3coa  (cytosol)

6. FACOAL160(ISO), EC 6.2.1.3
   ATP + CoA + fa6 → PPi + AMP + fa6coa  (cytosol)

7. FACOAL170(anteiso), EC 6.2.1.3
   ATP + CoA + fa12 → PPi + AMP + fa12coa  (cytosol)

8. FACOAL170(ISO), EC 6.2.1.3
   ATP + CoA + fa11 → PPi + AMP + fa11coa  (cytosol)

9. acyl-coenzyme A ligase, EC 6.2.1.3
   ATP + CoA + Myristic acid → PPi + H+ + AMP + Myristoyl-CoA  (cytosol)

10. fatty-acid-CoA ligase (decanoate transport via vectoral Co-A coupling), EC 6.2.1.3
   ATP [cytosol] + CoA [cytosol] + H+ [extracellular space] + Decanoate [extracellular space] → PPi [cytosol] + 2 H+ [cytosol] + AMP [cytosol] + Decanoyl-CoA [cytosol]

11. fatty-acid-CoA ligase (dodecanoate transport via vectoral Co-A coupling), EC 6.2.1.3
   ATP [cytosol] + CoA [cytosol] + H+ [extracellular space] + ddca [extracellular space] → PPi [cytosol] + 2 H+ [cytosol] + AMP [cytosol] + Lauroyl-CoA [cytosol]

12. fatty-acid-CoA ligase (tetradecanoate transport via vectoral Co-A coupling), EC 6.2.1.3
   ATP [cytosol] + CoA [cytosol] + H+ [extracellular space] + Myristic acid [extracellular space] → PPi [cytosol] + 2 H+ [cytosol] + AMP [cytosol] + Myristoyl-CoA [cytosol]

13. fatty-acid-CoA ligase (tetradecenoate transport via vectoral Co-A coupling), EC 6.2.1.3
   ATP [cytosol] + CoA [cytosol] + H+ [extracellular space] + tetradecenoate [extracellular space] → PPi [cytosol] + H+ [cytosol] + AMP [cytosol] + Tetradecenoyl-CoA [cytosol]

14. fatty-acid-CoA ligase (hexadecanoate transport via vectoral Co-A coupling), EC 6.2.1.3
   ATP [cytosol] + CoA [cytosol] + H+ [extracellular space] + Palmitate [extracellular space] → PPi [cytosol] + 2 H+ [cytosol] + AMP [cytosol] + Palmitoyl-CoA [cytosol]

15. fatty-acid-CoA ligase (hexadecenoate transport via vectoral Co-A coupling), EC 6.2.1.3
   ATP [cytosol] + CoA [cytosol] + H+ [extracellular space] + hexadecenoate [extracellular space] → PPi [cytosol] + H+ [cytosol] + AMP [cytosol] + Hexadecenoyl-CoA [cytosol]

16. fatty-acid-CoA ligase (octadecanoate transport via vectoral Co-A coupling), EC 6.2.1.3
   ATP [cytosol] + CoA [cytosol] + H+ [extracellular space] + ocdca [extracellular space] → PPi [cytosol] + 2 H+ [cytosol] + AMP [cytosol] + strcoa [cytosol]

17. fatty-acid-CoA ligase (octadecenoate transport via vectoral Co-A coupling), EC 6.2.1.3
   ATP [cytosol] + CoA [cytosol] + H+ [extracellular space] + octadecenoate [extracellular space] → PPi [cytosol] + H+ [cytosol] + AMP [cytosol] + Octadecenoyl-CoA [cytosol]

18. fatty-acid-CoA ligase (hexanoate transport via vectoral Co-A coupling), EC 6.2.1.3
   ATP [cytosol] + CoA [cytosol] + H+ [extracellular space] + Hexanoate [extracellular space] → PPi [cytosol] + 2 H+ [cytosol] + AMP [cytosol] + Hexanoyl-CoA [cytosol]

19. fatty-acid-CoA ligase (octanoate transport via vectoral Co-A coupling), EC 6.2.1.3
   ATP [cytosol] + CoA [cytosol] + H+ [extracellular space] + octanoate [extracellular space] → PPi [cytosol] + 2 H+ [cytosol] + AMP [cytosol] + Octanoyl-CoA [cytosol]

20. octanoyl-CoA ligase, EC 6.2.1.3
   ATP + CoA + octanoate → PPi + H+ + AMP + Octanoyl-CoA  (cytosol)

21. fatty-acid--CoA ligase (octadecynoate), EC 6.2.1.3
   ATP + CoA + octadecynoate → PPi + AMP + Octadecynoyl-CoA  (cytosol)

22. acyl-coenzyme A ligase, EC 6.2.1.3
   ATP + CoA + ocdca → PPi + H+ + AMP + strcoa  (cytosol)

23. acyl-coenzyme A ligase, EC 6.2.1.3
   ATP + CoA + ddca → PPi + H+ + AMP + Lauroyl-CoA  (cytosol)

24. fatty-acid--CoA ligase (decanoate), peroxisomal, EC 6.2.1.3
   ATP + CoA + Decanoate → PPi + H+ + AMP + Decanoyl-CoA  (cytosol)

25. fatty-acid--CoA ligase (Iso-C16:1), EC 6.2.1.3
   ATP + CoA + Fatty acid (Iso-C16:1) ⇌ PPi + H+ + AMP + Iso-C16:1 CoA  (cytosol)

26. fatty-acid--CoA ligase (anteiso-C17:1), EC 6.2.1.3
   ATP + CoA + Fatty acid (Anteiso-C17:1) ⇌ PPi + H+ + AMP + Anteiso-C17:1 CoA  (cytosol)

27. fatty-acid--CoA ligase (Iso-C17:1), EC 6.2.1.3
   ATP + CoA + Fatty acid (Iso-C17:1) ⇌ PPi + H+ + AMP + Iso-C17:1 CoA  (cytosol)

28. fatty-acid--CoA ligase (Iso-C14:0), EC 6.2.1.3
   ATP + CoA + fa1 → PPi + AMP + Iso-C14:0 CoA  (cytosol)

29. fatty-acid--CoA ligase (anteiso-C15:0), EC 6.2.1.3
   ATP + CoA + fa4 → PPi + AMP + Anteiso-C15:0 CoA  (cytosol)

30. fatty-acid--CoA ligase (Iso-C15:0), EC 6.2.1.3
   ATP + CoA + fa3 → PPi + AMP + Iso-C15:0 CoA  (cytosol)

31. fatty-acid--CoA ligase (Iso-C16:0), EC 6.2.1.3
   ATP + CoA + fa6 → PPi + AMP + Iso-C16:0 CoA  (cytosol)

32. fatty-acid--CoA ligase (Iso-C17:0), EC 6.2.1.3
   ATP + CoA + fa11 → PPi + AMP + Iso-C17:0 CoA  (cytosol)

33. acyl coa transferase (c18:1(c9)), EC 6.2.1.3
   ATP + CoA + Oleate → PPi + H+ + AMP + cis-octadec-9-enoyl-coa  (cytosol)